One subsystem of Brevundimonas-naejangsanensis (paromita98/RECONSTRUCTION-OF-GENOME-SCALE-METABOLIC-MODEL), a genome-scale metabolic model of Brevundimonas naejangsanensis: 3 reactions and 4 genes.

- Succinyl-CoA + Meglutol <=> Succinate + HMG-CoA in the cytosol. succinyl-CoA:3-hydroxy-3-methylglutarate CoA-transferase (EC 2.8.3.13), encoded by NZ_CP032707_1_1991978_1990851.
- 2-Oxoglutarate + 5-Aminopentanoate <=> L-Glutamate + 5-Oxopentanoate in the cytosol. 5-Aminopentanoate:2-oxoglutarate aminotransferase (EC 2.6.1.48), no gene assigned.
- H2O + NAD + 5-Oxopentanoate <=> 2 H+ + NADH + Glutarate in the cytosol. glutarate-semialdehyde:NAD+ oxidoreductase (EC 1.2.1.20), encoded by NZ_CP032707_1_1326521_1327912 or NZ_CP032707_1_1634255_1632834 or NZ_CP032707_1_2027115_2025856.

Subsystem: L-lysine degradation IV